De Novo Triacylglycerol Biosynthesis TG(i-21:0/i-24:0/8:0) (SMP0041562, PW042466)

Organism: Homo sapiens
Category: Metabolic

Summary:
A triglyceride (TG, triacylglycerol, TAG, or triacylglyceride) is an ester derived from glycerol and three fatty acids. Triglycerides are the main constituents of body fat in humans and other animals, as well as vegetable fat. They are also present in the blood to enable the bidirectional transference of adipose fat and blood glucose from the liver, and are a major component of human skin oils. (Wikipedia) De novo biosynthesis of triglycerides is also known as the phosphatidic acid pathway, and it is mainly associated with the liver and adipose tissue. All membrane-localized enzymes are coloured dark green in the image. First, dihydroxyacetone phosphate (or glycerone phosphate) from glycolysis is used by the cytosolic enzyme glycerol-3-phosphate dehydrogenase [NAD(+)] to synthesize sn-glycerol 3-phosphate. Second, the mitochondrial outer membrane enzyme glycerol-3-phosphate acyltransferase esterifies an acyl-group to the sn-1 position of sn-glycerol 3-phosphate to form 1-acyl-sn-glycerol 3-phosphate (lysophosphatidic acid or LPA). The next three steps are localized to the endoplasmic reticulum membrane. The enzyme 1-acyl-sn-glycerol-3-phosphate acyltransferase converts LPA into phosphatidic acid (1,2-diacyl-sn-glycerol 3-phosphate) by esterifying an acyl-group to the sn-2 position of the glycerol backbone. Next, magnesium-dependent phosphatidate phosphatase catalyzes the conversion of phosphatidic acid into diacylglycerol. Last, the enzyme diacylglycerol O-acyltransferase synthesizes triacylglycerol from diacylglycerol and a fatty acyl-CoA.

Proteins:
Glycerol-3-phosphate acyltransferase 1, mitochondrial (GPAM, Q9HCL2); Glycerol-3-phosphate dehydrogenase [NAD(+)], cytoplasmic (GPD1, P21695); 1-acyl-sn-glycerol-3-phosphate acyltransferase alpha (AGPAT1, Q99943); Diacylglycerol O-acyltransferase 1 (DGAT1, O75907); Phosphatidate phosphatase LPIN1 (LPIN1, Q14693)

Metabolites:
Coenzyme A; DG(i-21:0/i-24:0/0:0); Dihydroxyacetone phosphate; Glycerol 3-phosphate; Hydrogen Ion; Isoheneicosanoyl-CoA; Isotetracosanoyl-CoA; LPA(i-21:0/0:0); NAD; NADH; Octanoyl-CoA; PA(i-21:0/i-24:0); Phosphate; TG(i-21:0/i-24:0/8:0); Water

Steps:
1. NADH + Dihydroxyacetone phosphate + Hydrogen Ion => NAD + Glycerol 3-phosphate; enzyme: Glycerol-3-phosphate dehydrogenase [NAD(+)], cytoplasmic (GPD1)
2. Isoheneicosanoyl-CoA + Glycerol 3-phosphate => Coenzyme A + LPA(i-21:0/0:0); enzyme: Glycerol-3-phosphate acyltransferase 1, mitochondrial (GPAM)
3. Isotetracosanoyl-CoA + LPA(i-21:0/0:0) => Coenzyme A + PA(i-21:0/i-24:0); enzyme: 1-acyl-sn-glycerol-3-phosphate acyltransferase alpha (AGPAT1)
4. Water + PA(i-21:0/i-24:0) => DG(i-21:0/i-24:0/0:0) + Phosphate; enzyme: Phosphatidate phosphatase LPIN1 (LPIN1)
5. DG(i-21:0/i-24:0/0:0) + Octanoyl-CoA => Coenzyme A + TG(i-21:0/i-24:0/8:0); enzyme: Diacylglycerol O-acyltransferase 1 (DGAT1)

Linked pathways:
Glycolysis via Dihydroxyacetone phosphate

References:
PMID 18238778, PMID 21873652, PMID 16214399, PMID 8944226, PMID 24549054, PMID 7772607, PMID 14702039, PMID 17974005